Starch and sucrose metabolism in an organism or community that the file does not name
Subsystem of Soybean_GSMM (LucianaMartins26/DielModels), a genome-scale metabolic model of an organism or community that the file does not name. It holds 5 reactions and 27 genes.
The model file names no subsystems; reactions are grouped by the subsystem or pathway that their identifiers have in BiGG, VMH, KEGG or MetaCyc, so a group may be only a fragment of its pathway.

- 5 STARCH + H2O -> Maltopentaose in the compartment p. 2,6-beta-D-Fructan fructanohydrolase, encoded by GN7V-64726 or GN7V-65421 or GN7V-65439 or GN7V-66409 or GN7V-42058 or GN7V-50520 or GN7V-50666 or GN7V-55996 or GN7V-62616.
- GDP-α-D-glucose -> (1,4-beta-D-glucosyl)n + GDP + H+ in the cytosol. GDPglucose:1,4-beta-D-glucan 4-beta-D-glucosyltransferase, encoded by GN7V-51037 or GN7V-62964 or GN7V-47877 or GN7V-57979 or GN7V-41012 or GN7V-46950.
- ADP-α-D-glucose + H2O -> AMP + α-D-glucose 1-phosphate + 2 H+ in the compartment p. ADPglucose sugarphosphohydrolase, encoded by GN7V-54813 or GN7V-61943.
- sucrose + H2O -> α-D-glucose + β-D-fructofuranose in the cytosol. R06088, encoded by GN7V-64654 or GN7V-64800 or GN7V-65382 or GN7V-65484 or GN7V-65620 or GN7V-65687 or GN7V-66198 or GN7V-66205 or GN7V-66635 or GN7V-66689.
- sucrose + H2O -> α-D-glucose + β-D-fructofuranose in the vacuole. R06088, encoded by GN7V-64654 or GN7V-64800 or GN7V-65382 or GN7V-65484 or GN7V-65620 or GN7V-65687 or GN7V-66198 or GN7V-66205 or GN7V-66635 or GN7V-66689.

Genes: GN7V-64726, GN7V-65421, GN7V-65439, GN7V-66409, GN7V-42058, GN7V-50520, GN7V-50666, GN7V-55996, GN7V-62616, GN7V-51037, GN7V-62964, GN7V-47877, GN7V-57979, GN7V-41012, GN7V-46950, GN7V-54813, GN7V-61943, GN7V-64654, GN7V-64800, GN7V-65382, GN7V-65484, GN7V-65620, GN7V-65687, GN7V-66198, GN7V-66205, GN7V-66635, GN7V-66689